ecoli_k12-draft (kshitijtandon/fisabio-gapseq-workshop): ethylene glycol biosynthesis (engineered)
Organism: an organism or community that the file does not name
7 reactions and 6 genes.

reaction | equation | compartment | EC | gene rule | PMID
Ethanol:NADP+ oxidoreductase | NADP + Ethanol <=> H+ + NADPH + Acetaldehyde | cytosol | 1.1.1.2 | NP_414859.1 | -
Glycerol:NADP+ oxidoreductase | NADP + Glycerol <=> H+ + NADPH + D-Glyceraldehyde | cytosol | 1.1.1.2 | NP_414859.1 or NP_417485.4 | -
2-dehydro-3-deoxy-L-pentonate glycolaldehyde-lyase (pyruvate-forming) | 2-Dehydro-3-deoxy-L-pentonate <=> Pyruvate + Glycolaldehyde | cytosol | 4.1.2.28 | NP_414802.2 or NP_418718.4 | -
2-dehydro-3-deoxy-D-pentonate glycolaldehyde-lyase (pyruvate-forming) | 2-Dehydro-3-deoxy-D-xylonate <=> Pyruvate + Glycolaldehyde | cytosol | 4.1.2.28 | NP_414802.2 or NP_418718.4 | -
D-Xylonate hydro-lyase | D-Xylonate => H2O + 2-Dehydro-3-deoxy-D-xylonate | cytosol | 4.2.1.82 | NP_414803.1 or NP_418717.1 | -
indole-3-ethanol:NADP+ oxidoreductase | NADP + Tryptophol <=> H+ + NADPH + Indoleacetaldehyde | cytosol | 1.1.1.2 | NP_414859.1 | -
6-Hydroxyhexanoate:NADP+ oxidoreductase | NADP + 6-Hydroxyhexanoate <=> H+ + NADPH + 6-Oxohexanoate | cytosol | 1.1.1.2 | NP_414859.1 | -

Genes: NP_414859.1, NP_417485.4, NP_414802.2, NP_418718.4, NP_414803.1, NP_418717.1